Transport in Halomonas elongata
Subsystem of Halomonas_elongata_ModelV4 (EnuhBlaise/Halomonas-elongata-Genome-Scale-Model), a genome-scale metabolic model of Halomonas elongata. It holds 111 reactions and 170 genes.
The model file names no subsystems; reactions are grouped by the subsystem or pathway that their identifiers have in BiGG, VMH, KEGG or MetaCyc, so a group may be only a fragment of its pathway.

1. 2  hydroxymethyl phenol transport inout via proton symport
   H+ [extracellular space] + 2 Hydroxymethyl phenol [extracellular space] ⇌ H+ [cytosol] + 2 Hydroxymethyl phenol [cytosol]

2. 2 Phosphoglycolate transport inout via proton symport
   H+ [extracellular space] + 2-Phosphoglycolate [extracellular space] ⇌ 2-Phosphoglycolate [cytosol] + H+ [cytosol]

3. 4-hydroxy-L-threonine transport
   4-Hydroxy-L-threonine [extracellular space] ⇌ 4-Hydroxy-L-threonine [periplasm]
   Genes: fig_6666666_879901_peg_1602

4. N-Acetyl-D-glucosamine transport via PEP:Pyr PTS
   Phosphoenolpyruvate [cytosol] + N-Acetyl-D-glucosamine [extracellular space] → N-Acetyl-D-glucosamine 6-phosphate [cytosol] + Pyruvate [cytosol]
   Genes: fig_6666666_879901_peg_1610 or (fig_6666666_879901_peg_1610 and fig_6666666_879901_peg_3537) or (fig_6666666_879901_peg_1610 and fig_6666666_879901_peg_3537 and fig_6666666_879901_peg_3672)

5. Adenosine transport in via proton symport
   Adenosine [extracellular space] + H+ [extracellular space] → Adenosine [cytosol] + H+ [cytosol]
   Genes: fig_6666666_879901_peg_2214

6. L-alanine transport via ABC system
   ATP [cytosol] + H2O [cytosol] + L-Alanine [extracellular space] → ADP [cytosol] + L-Alanine [cytosol] + H+ [cytosol] + Phosphate [cytosol]
   Genes: fig_6666666_879901_peg_425 or (fig_6666666_879901_peg_422 and fig_6666666_879901_peg_423 and fig_6666666_879901_peg_424 and fig_6666666_879901_peg_425 and fig_6666666_879901_peg_806)

7. L-arabinose transport via ABC system, EC 3.6.3.17
   ATP [cytosol] + H2O [cytosol] + L-Arabinose [extracellular space] → ADP [cytosol] + L-Arabinose [cytosol] + H+ [cytosol] + Phosphate [cytosol]
   Genes: (fig_6666666_879901_peg_1074 and fig_6666666_879901_peg_1075 and fig_6666666_879901_peg_852) or (fig_6666666_879901_peg_1076 and fig_6666666_879901_peg_1077 and fig_6666666_879901_peg_1078)

8. L-arabinose transport via proton symport
   L-Arabinose [extracellular space] + H+ [extracellular space] ⇌ L-Arabinose [cytosol] + H+ [cytosol]
   Genes: fig_6666666_879901_peg_557 or fig_6666666_879901_peg_960

9. L asparagine reversible transport via proton symport
   L-Asparagine [extracellular space] + H+ [extracellular space] ⇌ L-Asparagine [cytosol] + H+ [cytosol]

10. L-aspartate transport via ABC system, EC 3.6.3.21
   ATP [cytosol] + H2O [cytosol] + L-Aspartate [extracellular space] → ADP [cytosol] + L-Aspartate [cytosol] + H+ [cytosol] + Phosphate [cytosol]
   Genes: fig_6666666_879901_peg_687

11. L aspartate reversible transport via proton symport
   L-Aspartate [extracellular space] + H+ [extracellular space] ⇌ L-Aspartate [cytosol] + H+ [cytosol]
   Genes: fig_6666666_879901_peg_803

12. Cadminum transport out via antiport
   Cadmium [cytosol] + H+ [extracellular space] + Potassium [extracellular space] → H+ [cytosol] + Potassium [cytosol] + Cadmium [extracellular space]

13. Choline transport via ABC system
   ATP [cytosol] + H2O [cytosol] + Choline [extracellular space] → ADP [cytosol] + Choline [cytosol] + H+ [cytosol] + Phosphate [cytosol]
   Genes: fig_6666666_879901_peg_1834 or (fig_6666666_879901_peg_1636 and fig_6666666_879901_peg_1833) or (fig_6666666_879901_peg_3904 and fig_6666666_879901_peg_3905 and fig_6666666_879901_peg_3906 and fig_6666666_879901_peg_3907)

14. Choline sulfate transport in via ABC system
   ATP [cytosol] + H2O [cytosol] + Choline sulfate [extracellular space] → ADP [cytosol] + H+ [cytosol] + Phosphate [cytosol] + Choline sulfate [cytosol]
   Genes: fig_6666666_879901_peg_1636 and fig_6666666_879901_peg_1833

15. Cobalt (Co+2) transport via diffusion (extracellular to cytoplasm)
   Co2+ [cytosol] ⇌ Co2+ [extracellular space]
   Genes: fig_6666666_879901_peg_1369

16. L-carnitine transport via ABC system
   ATP [cytosol] + H2O [cytosol] + L-Carnitine [extracellular space] → ADP [cytosol] + L-Carnitine [cytosol] + H+ [cytosol] + Phosphate [cytosol]
   Genes: fig_6666666_879901_peg_1834 or (fig_6666666_879901_peg_1636 and fig_6666666_879901_peg_1833)

17. Chromate transport out via proton antiport
   H+ [extracellular space] + Chromate [cytosol] → H+ [cytosol] + Chromate [extracellular space]
   Genes: fig_6666666_879901_peg_1685 or fig_6666666_879901_peg_1686

18. Copper export via ATPase, EC 3.6.3.4
   ATP [cytosol] + Cu2+ [cytosol] + H2O [cytosol] → ADP [cytosol] + H+ [cytosol] + Phosphate [cytosol] + Cu2+ [extracellular space]
   Genes: fig_6666666_879901_peg_1921 or fig_6666666_879901_peg_1924

19. Cytidine transport in via proton symport
   Cytidine [extracellular space] + H+ [extracellular space] → Cytidine [cytosol] + H+ [cytosol]
   Genes: fig_6666666_879901_peg_2214

20. Diacetyl transport out via proton antiport
   H+ [extracellular space] + Diacetyl [cytosol] → H+ [cytosol] + Diacetyl [extracellular space]

21. D-alanine transport via proton symport
   D-Alanine [extracellular space] + H+ [extracellular space] ⇌ D-Alanine [cytosol] + H+ [cytosol]
   Genes: fig_6666666_879901_peg_2375 or fig_6666666_879901_peg_2874 or fig_6666666_879901_peg_2906

22. Dextrin transport in via proton symport
   H+ [extracellular space] + Dextrin [extracellular space] → H+ [cytosol] + Dextrin [cytosol]

23. Dipeptide transport via ABC system  cgly
   ATP [cytosol] + H2O [cytosol] + Cys-Gly [extracellular space] → ADP [cytosol] + Cys-Gly [cytosol] + H+ [cytosol] + Phosphate [cytosol]
   Genes: fig_6666666_879901_peg_1621 and fig_6666666_879901_peg_193 and fig_6666666_879901_peg_264

24. D-serine transport via proton symport
   H+ [extracellular space] + D-Serine [extracellular space] ⇌ H+ [cytosol] + D-Serine [cytosol]
   Genes: fig_6666666_879901_peg_2874

25. Iron (II) transport via ABC system
   ATP [cytosol] + H2O [cytosol] + Fe2+ [extracellular space] → ADP [cytosol] + Fe2+ [cytosol] + H+ [cytosol] + Phosphate [cytosol]
   Genes: fig_6666666_879901_peg_1526 or fig_6666666_879901_peg_553 or (fig_6666666_879901_peg_1900 and fig_6666666_879901_peg_2677)

26. Iron (III) transport via ABC system, EC 3.6.3.30
   ATP [cytosol] + H2O [cytosol] + Fe3+ [extracellular space] → ADP [cytosol] + Fe3+ [cytosol] + H+ [cytosol] + Phosphate [cytosol]
   Genes: fig_6666666_879901_peg_1526 or fig_6666666_879901_peg_18 or fig_6666666_879901_peg_2700 or fig_6666666_879901_peg_3806 or (fig_6666666_879901_peg_18 and fig_6666666_879901_peg_3806)

27. Iron  III  dicitrate transport via ABC system
   ATP [cytosol] + H2O [cytosol] + 2 Citrate [extracellular space] + Fe3+ [extracellular space] → ADP [cytosol] + 2 Citrate [cytosol] + Fe3+ [cytosol] + H+ [cytosol] + Phosphate [cytosol]
   Genes: fig_6666666_879901_peg_3137 or fig_6666666_879901_peg_3138 or (fig_6666666_879901_peg_3137 and fig_6666666_879901_peg_3138) or (fig_6666666_879901_peg_2039 and fig_6666666_879901_peg_2040 and fig_6666666_879901_peg_2041)

28. Folate transport via proton simport
   H+ [extracellular space] + Folate [extracellular space] ⇌ H+ [cytosol] + Folate [cytosol]

29. D-fructose transport via PEP:Pyr PTS
   Phosphoenolpyruvate [cytosol] + D-Fructose [extracellular space] → D-Fructose 1-phosphate [cytosol] + Pyruvate [cytosol]
   Genes: (fig_6666666_879901_peg_1610 and fig_6666666_879901_peg_2630) or (fig_6666666_879901_peg_1610 and fig_6666666_879901_peg_3672) or (fig_6666666_879901_peg_2628 and fig_6666666_879901_peg_2630) or (fig_6666666_879901_peg_1610 and fig_6666666_879901_peg_3670 and fig_6666666_879901_peg_3672)

30. D-fructose transport in via proton symport (periplasm)
   D-Fructose [periplasm] + H+ [periplasm] → D-Fructose [cytosol] + H+ [cytosol]
   Genes: fig_6666666_879901_peg_858

31. Fumarate reversible transport via symport
   Fumarate [extracellular space] + H+ [extracellular space] ⇌ Fumarate [cytosol] + H+ [cytosol]
   Genes: fig_6666666_879901_peg_1130

32. D-galactose transport via ABC system, EC 3.6.3.17
   ATP [cytosol] + H2O [cytosol] + D-Galactose [extracellular space] → ADP [cytosol] + D-Galactose [cytosol] + H+ [cytosol] + Phosphate [cytosol]
   Genes: fig_6666666_879901_peg_2950

33. Galactarate transport in via proton symport
   H+ [extracellular space] + D Galactarate [extracellular space] → H+ [cytosol] + D Galactarate [cytosol]

34. D galactose transport in via proton symport
   D-Galactose [extracellular space] + H+ [extracellular space] → D-Galactose [cytosol] + H+ [cytosol]
   Genes: fig_6666666_879901_peg_2087 or fig_6666666_879901_peg_557

35. Galactitol transport via PEP:Pyr PTS
   Phosphoenolpyruvate [cytosol] + Galactitol [extracellular space] → Galactitol 1-phosphate [cytosol] + Pyruvate [cytosol]
   Genes: fig_6666666_879901_peg_1610

36. D-glucosamine transport via PEP:Pyr PTS
   Phosphoenolpyruvate [cytosol] + D-Glucosamine [extracellular space] → D-Glucosamine 6-phosphate [cytosol] + Pyruvate [cytosol]
   Genes: fig_6666666_879901_peg_1610 or (fig_6666666_879901_peg_1610 and fig_6666666_879901_peg_3672)

37. Gamma butyrobetaine transport in via ABC system
   ATP [cytosol] + H2O [cytosol] + Gamma-butyrobetaine [extracellular space] → ADP [cytosol] + Gamma-butyrobetaine [cytosol] + H+ [cytosol] + Phosphate [cytosol]
   Genes: fig_6666666_879901_peg_1636 and fig_6666666_879901_peg_1833

38. D-glucose transport via ABC system, EC 3.6.3.17
   ATP [cytosol] + H2O [cytosol] + D-Glucose [extracellular space] → ADP [cytosol] + D-Glucose [cytosol] + H+ [cytosol] + Phosphate [cytosol]
   Genes: fig_6666666_879901_peg_2650 and fig_6666666_879901_peg_2651 and fig_6666666_879901_peg_3754

39. D-gluconate transport via proton symport, reversible
   D-Gluconate [extracellular space] + H+ [extracellular space] ⇌ D-Gluconate [cytosol] + H+ [cytosol]
   Genes: fig_6666666_879901_peg_3097

40. D-glucose transport via PEP:Pyr PTS
   Phosphoenolpyruvate [cytosol] + D-Glucose [extracellular space] → D-Glucose 6-phosphate [cytosol] + Pyruvate [cytosol]
   Genes: fig_6666666_879901_peg_1610 or (fig_6666666_879901_peg_1610 and fig_6666666_879901_peg_3672)

41. L-glutamine transport via ABC system, EC 3.6.3.21
   ATP [cytosol] + H2O [cytosol] + L-Glutamine [extracellular space] → ADP [cytosol] + L-Glutamine [cytosol] + H+ [cytosol] + Phosphate [cytosol]
   Genes: fig_6666666_879901_peg_687 or (fig_6666666_879901_peg_1494 and fig_6666666_879901_peg_2559) or (fig_6666666_879901_peg_3739 and fig_6666666_879901_peg_3740 and fig_6666666_879901_peg_3741)

42. L-glutamate transport via ABC system, EC 3.6.3.21
   ATP [cytosol] + H2O [cytosol] + L-Glutamate [extracellular space] → ADP [cytosol] + L-Glutamate [cytosol] + H+ [cytosol] + Phosphate [cytosol]
   Genes: fig_6666666_879901_peg_687 or (fig_6666666_879901_peg_1493 and fig_6666666_879901_peg_1494)

43. L glutamate transport via proton symport  reversible
   L-Glutamate [extracellular space] + H+ [extracellular space] ⇌ L-Glutamate [cytosol] + H+ [cytosol]
   Genes: fig_6666666_879901_peg_1130 or fig_6666666_879901_peg_803

44. Na+/glutamate symport
   L-Glutamate [extracellular space] + Sodium [extracellular space] → L-Glutamate [cytosol] + Sodium [cytosol]
   Genes: fig_6666666_879901_peg_1130 or fig_6666666_879901_peg_803

45. Glycine transport via ABC system
   ATP [cytosol] + H2O [cytosol] + Glycine [periplasm] → ADP [cytosol] + Glycine [cytosol] + H+ [cytosol] + Phosphate [cytosol]
   Genes: (fig_6666666_879901_peg_4069 and fig_6666666_879901_peg_4070 and fig_6666666_879901_peg_4071 and fig_6666666_879901_peg_4072) or (fig_6666666_879901_peg_805 and fig_6666666_879901_peg_806 and fig_6666666_879901_peg_807 and fig_6666666_879901_peg_808 and fig_6666666_879901_peg_809)

46. Glycine betaine transport via ABC system
   ATP [cytosol] + H2O [cytosol] + Glycine betaine [extracellular space] → ADP [cytosol] + Glycine betaine [cytosol] + H+ [cytosol] + Phosphate [cytosol]
   Genes: fig_6666666_879901_peg_1834 or (fig_6666666_879901_peg_1636 and fig_6666666_879901_peg_1833) or (fig_6666666_879901_peg_2012 and fig_6666666_879901_peg_2013) or (fig_6666666_879901_peg_2011 and fig_6666666_879901_peg_2012 and fig_6666666_879901_peg_2013) or (fig_6666666_879901_peg_3904 and fig_6666666_879901_peg_3905 and fig_6666666_879901_peg_3906 and fig_6666666_879901_peg_3907)

47. Glycine betaine transport via proton symport, reversible
   Glycine betaine [extracellular space] + H+ [extracellular space] ⇌ Glycine betaine [cytosol] + H+ [cytosol]
   Genes: fig_6666666_879901_peg_1101 or fig_6666666_879901_peg_1190 or fig_6666666_879901_peg_1423

48. Sn-Glycerol 3-phosphate transport via ABC system, EC 3.6.3.20
   ATP [cytosol] + H2O [cytosol] + Glycerol 3-phosphate [extracellular space] → ADP [cytosol] + Glycerol 3-phosphate [cytosol] + H+ [cytosol] + Phosphate [cytosol]
   Genes: (fig_6666666_879901_peg_1039 and fig_6666666_879901_peg_3754) or (fig_6666666_879901_peg_1073 and fig_6666666_879901_peg_342) or (fig_6666666_879901_peg_1041 and fig_6666666_879901_peg_853 and fig_6666666_879901_peg_854) or (fig_6666666_879901_peg_3751 and fig_6666666_879901_peg_3752 and fig_6666666_879901_peg_3753 and fig_6666666_879901_peg_3754)

49. Hexadecanoate transport via proton symport
   H+ [extracellular space] + Hexadecanoate (n-C16:0) [extracellular space] → H+ [cytosol] + Hexadecanoate (n-C16:0) [cytosol]
   Genes: fig_6666666_879901_peg_2263

50. Hexadecanoate transport via proton symport
   H+ [periplasm] + Hexadecanoate (n-C16:0) [periplasm] → H+ [cytosol] + Hexadecanoate (n-C16:0) [cytosol]
   Genes: fig_6666666_879901_peg_1959 or fig_6666666_879901_peg_2263

51. Hexanesulfonate transport via ABC system
   ATP [cytosol] + H2O [cytosol] + Hexanesulfonate [extracellular space] → ADP [cytosol] + H+ [cytosol] + Phosphate [cytosol] + Hexanesulfonate [cytosol]
   Genes: fig_6666666_879901_peg_2732

52. L-histidine transport via ABC system, EC 3.6.3.21
   ATP [cytosol] + H2O [cytosol] + L-Histidine [extracellular space] → ADP [cytosol] + H+ [cytosol] + L-Histidine [cytosol] + Phosphate [cytosol]
   Genes: fig_6666666_879901_peg_1216 and fig_6666666_879901_peg_1217

53. L-isoleucine transport via ABC system
   ATP [cytosol] + H2O [cytosol] + L-Isoleucine [extracellular space] → ADP [cytosol] + H+ [cytosol] + L-Isoleucine [cytosol] + Phosphate [cytosol]
   Genes: fig_6666666_879901_peg_425 or (fig_6666666_879901_peg_422 and fig_6666666_879901_peg_423 and fig_6666666_879901_peg_424 and fig_6666666_879901_peg_425 and fig_6666666_879901_peg_806)

54. Inositol transport in via ABC transport
   ATP [cytosol] + H2O [cytosol] + Myo-Inositol [extracellular space] → ADP [cytosol] + H+ [cytosol] + Myo-Inositol [cytosol] + Phosphate [cytosol]
   Genes: fig_6666666_879901_peg_1041

55. Potassium transport via uniport (facilitated diffusion)
   Potassium [extracellular space] → Potassium [cytosol]
   Genes: fig_6666666_879901_peg_1156

56. Lactose transport via ABC system (import)
   ATP [cytosol] + H2O [cytosol] + Lactose [extracellular space] → ADP [cytosol] + H+ [cytosol] + Lactose [cytosol] + Phosphate [cytosol]
   Genes: fig_6666666_879901_peg_1074

57. L-leucine transport via ABC system
   ATP [cytosol] + H2O [cytosol] + L-Leucine [extracellular space] → ADP [cytosol] + H+ [cytosol] + L-Leucine [cytosol] + Phosphate [cytosol]
   Genes: fig_6666666_879901_peg_425 or (fig_6666666_879901_peg_422 and fig_6666666_879901_peg_423 and fig_6666666_879901_peg_424 and fig_6666666_879901_peg_425 and fig_6666666_879901_peg_806)

58. L lysine transport out via proton antiport reversible
   L-Lysine [cytosol] + H+ [extracellular space] → H+ [cytosol] + L-Lysine [extracellular space]
   Genes: fig_6666666_879901_peg_1363

59. Malate HNa lactate antiporter
   L-Lactate [cytosol] + Sodium [cytosol] + 2 H+ [extracellular space] + L-Malate [extracellular space] → 2 H+ [cytosol] + L-Malate [cytosol] + L-Lactate [extracellular space] + Sodium [extracellular space]
   Genes: fig_6666666_879901_peg_1208

60. L malate reversible transport via proton symport
   H+ [extracellular space] + L-Malate [extracellular space] ⇌ H+ [cytosol] + L-Malate [cytosol]
   Genes: fig_6666666_879901_peg_1130

61. Maltose transport via ABC system, EC 3.6.3.19
   ATP [cytosol] + H2O [cytosol] + Maltose [extracellular space] → ADP [cytosol] + H+ [cytosol] + Maltose [cytosol] + Phosphate [cytosol]
   Genes: fig_6666666_879901_peg_1040 or fig_6666666_879901_peg_2652 or (fig_6666666_879901_peg_1039 and fig_6666666_879901_peg_3754) or (fig_6666666_879901_peg_2650 and fig_6666666_879901_peg_2651 and fig_6666666_879901_peg_3754) or (fig_6666666_879901_peg_2642 and fig_6666666_879901_peg_2643 and fig_6666666_879901_peg_2644 and fig_6666666_879901_peg_2645 and fig_6666666_879901_peg_2647)

62. MALTHPabc
   ATP [cytosol] + H2O [cytosol] + Maltoheptaose [extracellular space] → ADP [cytosol] + H+ [cytosol] + Maltoheptaose [cytosol] + Phosphate [cytosol]
   Genes: fig_6666666_879901_peg_2650 and fig_6666666_879901_peg_2651 and fig_6666666_879901_peg_3754

63. Maltohexaose transport via ABC system
   ATP [cytosol] + H2O [cytosol] + Maltohexaose [extracellular space] → ADP [cytosol] + H+ [cytosol] + Maltohexaose [cytosol] + Phosphate [cytosol]
   Genes: fig_6666666_879901_peg_2642 and fig_6666666_879901_peg_2643 and fig_6666666_879901_peg_2644 and fig_6666666_879901_peg_2645 and fig_6666666_879901_peg_2647

64. Maltose transport via PEP:Pyr PTS
   Phosphoenolpyruvate [cytosol] + Maltose [extracellular space] → Maltose 6'-phosphate [cytosol] + Pyruvate [cytosol]
   Genes: (fig_6666666_879901_peg_1610 and fig_6666666_879901_peg_2645) or (fig_6666666_879901_peg_1610 and fig_6666666_879901_peg_3672)

65. Maltotriose transport via ABC system, EC 3.6.3
   ATP [cytosol] + H2O [cytosol] + Maltotriose [extracellular space] → ADP [cytosol] + H+ [cytosol] + Maltotriose [cytosol] + Phosphate [cytosol]
   Genes: fig_6666666_879901_peg_2642 and fig_6666666_879901_peg_2643 and fig_6666666_879901_peg_2644 and fig_6666666_879901_peg_2645 and fig_6666666_879901_peg_2647

66. MAN1P transport inout via proton symport
   H+ [extracellular space] + D-Mannose 1-phosphate [extracellular space] ⇌ H+ [cytosol] + D-Mannose 1-phosphate [cytosol]

67. D-mannose transport via PEP:Pyr PTS
   Phosphoenolpyruvate [cytosol] + D-Mannose [extracellular space] → D-Mannose 6-phosphate [cytosol] + Pyruvate [cytosol]
   Genes: fig_6666666_879901_peg_1610 or (fig_6666666_879901_peg_1610 and fig_6666666_879901_peg_3672)

68. L-methionine transport via ABC system
   ATP [cytosol] + H2O [cytosol] + L-Methionine [extracellular space] → ADP [cytosol] + H+ [cytosol] + L-Methionine [cytosol] + Phosphate [cytosol]
   Genes: fig_6666666_879901_peg_2559 or (fig_6666666_879901_peg_20 and fig_6666666_879901_peg_2280) or (fig_6666666_879901_peg_1049 and fig_6666666_879901_peg_1050 and fig_6666666_879901_peg_1051)

69. Magnesium transport in/out via permease (no H+)
   Magnesium [extracellular space] → Magnesium [cytosol]
   Genes: fig_6666666_879901_peg_1369 or fig_6666666_879901_peg_673

70. Manganese transport via ABC system, EC 3.6.3.35
   ATP [cytosol] + H2O [cytosol] + Mn2+ [extracellular space] → ADP [cytosol] + H+ [cytosol] + Mn2+ [cytosol] + Phosphate [cytosol]
   Genes: fig_6666666_879901_peg_1682 or fig_6666666_879901_peg_3340 or (fig_6666666_879901_peg_783 and fig_6666666_879901_peg_784 and fig_6666666_879901_peg_785) or (fig_6666666_879901_peg_2032 and fig_6666666_879901_peg_2033 and fig_6666666_879901_peg_2034 and fig_6666666_879901_peg_2035)

71. Mannitol transport via PEP:Pyr PTS
   Phosphoenolpyruvate [cytosol] + D-Mannitol [extracellular space] → D-Mannitol 1-phosphate [cytosol] + Pyruvate [cytosol]
   Genes: fig_6666666_879901_peg_1610 or (fig_6666666_879901_peg_1610 and fig_6666666_879901_peg_3672)

72. Molybdate transport via ABC system, EC 3.6.3.29
   ATP [cytosol] + H2O [cytosol] + Molybdate [extracellular space] → ADP [cytosol] + H+ [cytosol] + Molybdate [cytosol] + Phosphate [cytosol]
   Genes: fig_6666666_879901_peg_1900 or fig_6666666_879901_peg_3692

73. NADH: quinone oxidoreductas, NQR-type
   4 H+ [cytosol] + Sodium [cytosol] + Nicotinamide adenine dinucleotide - reduced [cytosol] + Ubiquinone-8 [cytosol] → Nicotinamide adenine dinucleotide [cytosol] + Ubiquinol-8 [cytosol] + 3 H+ [periplasm] + Sodium [periplasm]
   Genes: fig_6666666_879901_peg_110 and fig_6666666_879901_peg_111 and fig_6666666_879901_peg_112 and fig_6666666_879901_peg_113 and fig_6666666_879901_peg_114 and fig_6666666_879901_peg_115

74. Sodium proton antiporter (H:NA is 2)
   Sodium [cytosol] + 2 H+ [extracellular space] → 2 H+ [cytosol] + Sodium [extracellular space]
   Genes: fig_6666666_879901_peg_352

75. Ammonia ireversible transport (periplasm)
   H+ [periplasm] + Ammonium [periplasm] → H+ [cytosol] + Ammonium [cytosol]
   Genes: fig_6666666_879901_peg_3017

76. Nickel transport via ABC system, EC 3.6.3.24
   ATP [cytosol] + H2O [cytosol] + Nickel [extracellular space] → ADP [cytosol] + H+ [cytosol] + Nickel [cytosol] + Phosphate [cytosol]
   Genes: fig_6666666_879901_peg_108 or fig_6666666_879901_peg_1832

77. Octadecanoate transport via proton symport
   H+ [extracellular space] + Octadecanoate (n-C18:0) [extracellular space] → H+ [cytosol] + Octadecanoate (n-C18:0) [cytosol]
   Genes: fig_6666666_879901_peg_2263

78. Octadecanoate transport via proton symport
   H+ [periplasm] + Octadecanoate (n-C18:0) [periplasm] → H+ [cytosol] + Octadecanoate (n-C18:0) [cytosol]
   Genes: fig_6666666_879901_peg_1846

79. Octadecenoate transport via proton symport
   H+ [periplasm] + Octadecenoate (n-C18:1) [periplasm] → H+ [cytosol] + Octadecenoate (n-C18:1) [cytosol]
   Genes: fig_6666666_879901_peg_1846

80. Pdima translocase
   Phthiocerol dimycocerosate A (Mtb) [cytosol] → Phthiocerol dimycocerosate A (Mtb) [extracellular space]

81. Phosphate transport via ABC system, EC 3.6.3.27
   ATP [cytosol] + H2O [cytosol] + Phosphate [extracellular space] → ADP [cytosol] + H+ [cytosol] + 2 Phosphate [cytosol]
   Genes: fig_6666666_879901_peg_1838 or (fig_6666666_879901_peg_1838 and fig_6666666_879901_peg_1839 and fig_6666666_879901_peg_1840)

82. L-proline transport via ABC system
   ATP [cytosol] + H2O [cytosol] + L-Proline [extracellular space] → ADP [cytosol] + H+ [cytosol] + Phosphate [cytosol] + L-Proline [cytosol]
   Genes: fig_6666666_879901_peg_18 or fig_6666666_879901_peg_1834 or (fig_6666666_879901_peg_2011 and fig_6666666_879901_peg_2012 and fig_6666666_879901_peg_2013)

83. Putrescine transport via ABC system, EC 3.6.3.31
   ATP [cytosol] + H2O [cytosol] + Putrescine [extracellular space] → ADP [cytosol] + H+ [cytosol] + Phosphate [cytosol] + Putrescine [cytosol]
   Genes: fig_6666666_879901_peg_3706 or (fig_6666666_879901_peg_3701 and fig_6666666_879901_peg_3706) or (fig_6666666_879901_peg_3703 and fig_6666666_879901_peg_3704 and fig_6666666_879901_peg_3706) or (fig_6666666_879901_peg_3704 and fig_6666666_879901_peg_3705 and fig_6666666_879901_peg_3706) or (fig_6666666_879901_peg_1899 and fig_6666666_879901_peg_3701 and fig_6666666_879901_peg_3705 and fig_6666666_879901_peg_3706)

84. Raffinose transport in via proton symport
   H+ [extracellular space] + Raffinose [extracellular space] → H+ [cytosol] + Raffinose [cytosol]

85. Ferredoxin:NAD oxidoreductase ( 2 protons traslocation)
   3 H+ [cytosol] + Nicotinamide adenine dinucleotide [cytosol] + Ferredoxin (reduced form 4:2) [cytosol] → Nicotinamide adenine dinucleotide - reduced [cytosol] + 2 H+ [extracellular space] + Ferredoxin (oxidized form 4:2) [cytosol]
   Genes: fig_6666666_879901_peg_1121

86. Salicin transport via PEP:Pyr PTS
   Phosphoenolpyruvate [cytosol] + Salicin [extracellular space] → Pyruvate [cytosol] + Salicin 6-phosphate [cytosol]
   Genes: fig_6666666_879901_peg_1610 and fig_6666666_879901_peg_3672

87. L-serine transport via ABC system (periplasm)
   ATP [cytosol] + H2O [cytosol] + L-Serine [periplasm] → ADP [cytosol] + H+ [cytosol] + Phosphate [cytosol] + L-Serine [cytosol]
   Genes: fig_6666666_879901_peg_805 and fig_6666666_879901_peg_806 and fig_6666666_879901_peg_807 and fig_6666666_879901_peg_808 and fig_6666666_879901_peg_809

88. Sulfate transport in via proton symport
   H+ [extracellular space] + Sulfate [extracellular space] → H+ [cytosol] + Sulfate [cytosol]
   Genes: fig_6666666_879901_peg_2694 or fig_6666666_879901_peg_271

89. Spermidine transport via ABC system, EC 3.6.3.31
   ATP [cytosol] + H2O [cytosol] + Spermidine [extracellular space] → ADP [cytosol] + H+ [cytosol] + Phosphate [cytosol] + Spermidine [cytosol]
   Genes: fig_6666666_879901_peg_3706 or (fig_6666666_879901_peg_3703 and fig_6666666_879901_peg_3706) or (fig_6666666_879901_peg_3703 and fig_6666666_879901_peg_3704 and fig_6666666_879901_peg_3706) or (fig_6666666_879901_peg_3704 and fig_6666666_879901_peg_3705 and fig_6666666_879901_peg_3706) or (fig_6666666_879901_peg_1899 and fig_6666666_879901_peg_3701 and fig_6666666_879901_peg_3705 and fig_6666666_879901_peg_3706)

90. Sulfur diffusion
   Sulfur [extracellular space] ⇌ Sulfur [cytosol]
   Genes: none (spontaneous)

91. Sucrose transport via PEP:Pyr PTS
   Phosphoenolpyruvate [cytosol] + Sucrose [extracellular space] → Pyruvate [cytosol] + Sucrose 6-phosphate [cytosol]
   Genes: fig_6666666_879901_peg_1610 or (fig_6666666_879901_peg_1610 and fig_6666666_879901_peg_3672)

92. Sucrose ABC transporter (periplasm)
   ATP [cytosol] + H2O [cytosol] + Sucrose [periplasm] → ADP [cytosol] + H+ [cytosol] + Phosphate [cytosol] + Sucrose [cytosol]
   Genes: fig_6666666_879901_peg_1039 and fig_6666666_879901_peg_1072

93. Sulfate transport via ABC system, EC 3.6.3.25
   ATP [cytosol] + H2O [cytosol] + Sulfate [extracellular space] → ADP [cytosol] + H+ [cytosol] + Phosphate [cytosol] + Sulfate [cytosol]
   Genes: fig_6666666_879901_peg_1900 or fig_6666666_879901_peg_271 or fig_6666666_879901_peg_3661 or (fig_6666666_879901_peg_2395 and fig_6666666_879901_peg_511 and fig_6666666_879901_peg_512 and fig_6666666_879901_peg_513) or (fig_6666666_879901_peg_511 and fig_6666666_879901_peg_512 and fig_6666666_879901_peg_513 and fig_6666666_879901_peg_514)

94. Taurine transport via ABC system, EC 3.6.3.36
   ATP [cytosol] + H2O [cytosol] + Taurine [extracellular space] → ADP [cytosol] + H+ [cytosol] + Phosphate [cytosol] + Taurine [cytosol]
   Genes: fig_6666666_879901_peg_2732

95. Thiamine transport via ABC system
   ATP [cytosol] + H2O [cytosol] + Thiamin [extracellular space] → ADP [cytosol] + H+ [cytosol] + Phosphate [cytosol] + Thiamin [cytosol]
   Genes: fig_6666666_879901_peg_1900

96. Thymidine transport in via proton symport
   H+ [extracellular space] + Thymidine [extracellular space] → H+ [cytosol] + Thymidine [cytosol]
   Genes: fig_6666666_879901_peg_2214

97. Trehalose  transport via ABC system
   ATP [cytosol] + H2O [cytosol] + Trehalose [extracellular space] → ADP [cytosol] + H+ [cytosol] + Phosphate [cytosol] + Trehalose [cytosol]
   Genes: fig_6666666_879901_peg_2650 and fig_6666666_879901_peg_2651 and fig_6666666_879901_peg_3754

98. Trehalose transport via PEP:Pyr PTS, EC 2.7.1.69
   Phosphoenolpyruvate [cytosol] + Trehalose [extracellular space] → Pyruvate [cytosol] + Alpha,alpha'-Trehalose 6-phosphate [cytosol]
   Genes: fig_6666666_879901_peg_1610 or (fig_6666666_879901_peg_1610 and fig_6666666_879901_peg_3672)

99. Thiosulfate transport via ABC system, EC 3.6.3.25
   ATP [cytosol] + H2O [cytosol] + Thiosulfate [extracellular space] → ADP [cytosol] + H+ [cytosol] + Phosphate [cytosol] + Thiosulfate [cytosol]
   Genes: fig_6666666_879901_peg_1900 or fig_6666666_879901_peg_271 or fig_6666666_879901_peg_3661 or (fig_6666666_879901_peg_511 and fig_6666666_879901_peg_512 and fig_6666666_879901_peg_513) or (fig_6666666_879901_peg_511 and fig_6666666_879901_peg_512 and fig_6666666_879901_peg_513 and fig_6666666_879901_peg_514)

100. Tetradecanoate transport via proton symport
   H+ [extracellular space] + Tetradecanoate (n-C14:0) [extracellular space] → H+ [cytosol] + Tetradecanoate (n-C14:0) [cytosol]
   Genes: fig_6666666_879901_peg_2263

101. Uracil transport in via proton symport
   H+ [extracellular space] + Uracil [extracellular space] → H+ [cytosol] + Uracil [cytosol]
   Genes: fig_6666666_879901_peg_1035 or fig_6666666_879901_peg_1173 or fig_6666666_879901_peg_1174

102. Urate permease
   H+ [extracellular space] + Urate [extracellular space] ⇌ H+ [cytosol] + Urate [cytosol]
   Genes: fig_6666666_879901_peg_3044 or fig_6666666_879901_peg_3327

103. L-valine transport via ABC system
   ATP [cytosol] + H2O [cytosol] + L-Valine [extracellular space] → ADP [cytosol] + H+ [cytosol] + Phosphate [cytosol] + L-Valine [cytosol]
   Genes: fig_6666666_879901_peg_425 or (fig_6666666_879901_peg_422 and fig_6666666_879901_peg_423 and fig_6666666_879901_peg_424 and fig_6666666_879901_peg_425 and fig_6666666_879901_peg_806)

104. Xanthine transport in via proton symport
   H+ [extracellular space] + Xanthine [extracellular space] → H+ [cytosol] + Xanthine [cytosol]
   Genes: fig_6666666_879901_peg_2973 or fig_6666666_879901_peg_3044

105. D-xylose transport via ABC system
   ATP [cytosol] + H2O [cytosol] + D-Xylose [extracellular space] → ADP [cytosol] + H+ [cytosol] + Phosphate [cytosol] + D-Xylose [cytosol]
   Genes: (fig_6666666_879901_peg_192 and fig_6666666_879901_peg_265) or (fig_6666666_879901_peg_2950 and fig_6666666_879901_peg_3969) or (fig_6666666_879901_peg_2650 and fig_6666666_879901_peg_2651 and fig_6666666_879901_peg_3754) or (fig_6666666_879901_peg_2950 and fig_6666666_879901_peg_3078 and fig_6666666_879901_peg_3966)

106. D-xylose transport in via proton symport
   H+ [extracellular space] + D-Xylose [extracellular space] → H+ [cytosol] + D-Xylose [cytosol]
   Genes: fig_6666666_879901_peg_557

107. Zinc transport via ABC system, EC 3.6.3.5
   ATP [cytosol] + H2O [cytosol] + Zinc [extracellular space] → ADP [cytosol] + H+ [cytosol] + Phosphate [cytosol] + Zinc [cytosol]
   Genes: fig_6666666_879901_peg_1682 or fig_6666666_879901_peg_2732 or fig_6666666_879901_peg_3340 or (fig_6666666_879901_peg_783 and fig_6666666_879901_peg_784 and fig_6666666_879901_peg_785)

108. Acetoin transport via ABC system
   ATP [cytosol] + H2O [cytosol] + R Acetoin [extracellular space] → ADP [cytosol] + H+ [cytosol] + Phosphate [cytosol] + R Acetoin [cytosol]
   Genes: fig_6666666_879901_peg_1952 and fig_6666666_879901_peg_2737

109. Acetoin efflux  via ABC system
   ATP [cytosol] + H2O [cytosol] + R Acetoin [cytosol] → ADP [cytosol] + H+ [cytosol] + Phosphate [cytosol] + R Acetoin [extracellular space]
   Genes: fig_6666666_879901_peg_1952 and fig_6666666_879901_peg_2737

110. D-ribose transport via ABC system, EC 3.6.3.17
   ATP [cytosol] + H2O [cytosol] + D-Ribose [extracellular space] → ADP [cytosol] + H+ [cytosol] + Phosphate [cytosol] + D-Ribose [cytosol]
   Genes: fig_6666666_879901_peg_1807 or fig_6666666_879901_peg_3967 or (fig_6666666_879901_peg_2949 and fig_6666666_879901_peg_2950) or (fig_6666666_879901_peg_1802 and fig_6666666_879901_peg_1807 and fig_6666666_879901_peg_2949) or (fig_6666666_879901_peg_2650 and fig_6666666_879901_peg_2651 and fig_6666666_879901_peg_3754) or (fig_6666666_879901_peg_1807 and fig_6666666_879901_peg_1808 and fig_6666666_879901_peg_2949 and fig_6666666_879901_peg_3110)

111. D ribose transport out via ABC system
   ATP [cytosol] + H2O [cytosol] + D-Ribose [cytosol] → ADP [cytosol] + H+ [cytosol] + Phosphate [cytosol] + D-Ribose [extracellular space]
   Genes: fig_6666666_879901_peg_1807 and fig_6666666_879901_peg_1808 and fig_6666666_879901_peg_2949 and fig_6666666_879901_peg_3110

Genes: fig_6666666_879901_peg_1602, fig_6666666_879901_peg_1610, fig_6666666_879901_peg_3537, fig_6666666_879901_peg_3672, fig_6666666_879901_peg_1952, fig_6666666_879901_peg_2737, fig_6666666_879901_peg_2214, fig_6666666_879901_peg_425, fig_6666666_879901_peg_422, fig_6666666_879901_peg_423, fig_6666666_879901_peg_424, fig_6666666_879901_peg_806, fig_6666666_879901_peg_1074, fig_6666666_879901_peg_1075, fig_6666666_879901_peg_852, fig_6666666_879901_peg_1076, fig_6666666_879901_peg_1077, fig_6666666_879901_peg_1078, fig_6666666_879901_peg_557, fig_6666666_879901_peg_960, fig_6666666_879901_peg_687, fig_6666666_879901_peg_803, fig_6666666_879901_peg_1834, fig_6666666_879901_peg_1636, fig_6666666_879901_peg_1833, fig_6666666_879901_peg_3904, fig_6666666_879901_peg_3905, fig_6666666_879901_peg_3906, fig_6666666_879901_peg_3907, fig_6666666_879901_peg_1369, fig_6666666_879901_peg_1685, fig_6666666_879901_peg_1686, fig_6666666_879901_peg_1921, fig_6666666_879901_peg_1924, fig_6666666_879901_peg_2375, fig_6666666_879901_peg_2874, fig_6666666_879901_peg_2906, fig_6666666_879901_peg_1621, fig_6666666_879901_peg_193, fig_6666666_879901_peg_264, fig_6666666_879901_peg_1526, fig_6666666_879901_peg_553, fig_6666666_879901_peg_1900, fig_6666666_879901_peg_2677, fig_6666666_879901_peg_18, fig_6666666_879901_peg_2700, fig_6666666_879901_peg_3806, fig_6666666_879901_peg_3137, fig_6666666_879901_peg_3138, fig_6666666_879901_peg_2039, fig_6666666_879901_peg_2040, fig_6666666_879901_peg_2041, fig_6666666_879901_peg_2630, fig_6666666_879901_peg_2628, fig_6666666_879901_peg_3670, fig_6666666_879901_peg_858, fig_6666666_879901_peg_1130, fig_6666666_879901_peg_2950, fig_6666666_879901_peg_2087, fig_6666666_879901_peg_2650, fig_6666666_879901_peg_2651, fig_6666666_879901_peg_3754, fig_6666666_879901_peg_3097, fig_6666666_879901_peg_1494, fig_6666666_879901_peg_2559, fig_6666666_879901_peg_3739, fig_6666666_879901_peg_3740, fig_6666666_879901_peg_3741, fig_6666666_879901_peg_1493, fig_6666666_879901_peg_4069, fig_6666666_879901_peg_4070, fig_6666666_879901_peg_4071, fig_6666666_879901_peg_4072, fig_6666666_879901_peg_805, fig_6666666_879901_peg_807, fig_6666666_879901_peg_808, fig_6666666_879901_peg_809, fig_6666666_879901_peg_2012, fig_6666666_879901_peg_2013, fig_6666666_879901_peg_2011, fig_6666666_879901_peg_1101, fig_6666666_879901_peg_1190, fig_6666666_879901_peg_1423, fig_6666666_879901_peg_1039, fig_6666666_879901_peg_1073, fig_6666666_879901_peg_342, fig_6666666_879901_peg_1041, fig_6666666_879901_peg_853, fig_6666666_879901_peg_854, fig_6666666_879901_peg_3751, fig_6666666_879901_peg_3752, fig_6666666_879901_peg_3753, fig_6666666_879901_peg_2263, fig_6666666_879901_peg_1959, fig_6666666_879901_peg_2732, fig_6666666_879901_peg_1216, fig_6666666_879901_peg_1217, fig_6666666_879901_peg_1156, fig_6666666_879901_peg_1363, fig_6666666_879901_peg_1208, fig_6666666_879901_peg_1040, fig_6666666_879901_peg_2652, fig_6666666_879901_peg_2642, fig_6666666_879901_peg_2643, fig_6666666_879901_peg_2644, fig_6666666_879901_peg_2645, fig_6666666_879901_peg_2647, fig_6666666_879901_peg_20, fig_6666666_879901_peg_2280, fig_6666666_879901_peg_1049, fig_6666666_879901_peg_1050, fig_6666666_879901_peg_1051, fig_6666666_879901_peg_673, fig_6666666_879901_peg_1682, fig_6666666_879901_peg_3340, fig_6666666_879901_peg_783, fig_6666666_879901_peg_784, fig_6666666_879901_peg_785, fig_6666666_879901_peg_2032, fig_6666666_879901_peg_2033, fig_6666666_879901_peg_2034, fig_6666666_879901_peg_2035, fig_6666666_879901_peg_3692, fig_6666666_879901_peg_110, fig_6666666_879901_peg_111, fig_6666666_879901_peg_112, fig_6666666_879901_peg_113, fig_6666666_879901_peg_114, fig_6666666_879901_peg_115, fig_6666666_879901_peg_352, fig_6666666_879901_peg_3017, fig_6666666_879901_peg_108, fig_6666666_879901_peg_1832, fig_6666666_879901_peg_1846, fig_6666666_879901_peg_1838, fig_6666666_879901_peg_1839, fig_6666666_879901_peg_1840, fig_6666666_879901_peg_3706, fig_6666666_879901_peg_3701, fig_6666666_879901_peg_3703, fig_6666666_879901_peg_3704, fig_6666666_879901_peg_3705, fig_6666666_879901_peg_1899, fig_6666666_879901_peg_1807, fig_6666666_879901_peg_3967, fig_6666666_879901_peg_2949, fig_6666666_879901_peg_1802, fig_6666666_879901_peg_1808, fig_6666666_879901_peg_3110, fig_6666666_879901_peg_1121, fig_6666666_879901_peg_2694, fig_6666666_879901_peg_271, fig_6666666_879901_peg_1072, fig_6666666_879901_peg_3661, fig_6666666_879901_peg_2395, fig_6666666_879901_peg_511, fig_6666666_879901_peg_512, fig_6666666_879901_peg_513, fig_6666666_879901_peg_514, fig_6666666_879901_peg_1035, fig_6666666_879901_peg_1173, fig_6666666_879901_peg_1174, fig_6666666_879901_peg_3044, fig_6666666_879901_peg_3327, fig_6666666_879901_peg_2973, fig_6666666_879901_peg_192, fig_6666666_879901_peg_265, fig_6666666_879901_peg_3969, fig_6666666_879901_peg_3078, fig_6666666_879901_peg_3966